KBase model GCF_000009865.1: Purine metabolism
Organism: Staphylococcus haemolyticus JCSC1435
56 reactions and 39 genes.
The model file names no subsystems; reactions are grouped by the subsystem or pathway that their identifiers have in BiGG, VMH, KEGG or MetaCyc, so a group may be only a fragment of its pathway.

1. ATP:AMP phosphotransferase (rxn00097_c0), EC 2.7.4.3
   ATP + AMP + H+ <=> 2 ADP  (cytosol)
   Genes: SH_RS03850

2. 1-(5-Phospho-D-ribosyl)-5-amino-4-imidazolecarboxylate carboxy-lyase (rxn02938_c0), EC 4.1.1.21
   H+ + 5'-Phosphoribosyl-4-carboxy-5-aminoimidazole => CO2 + AIR  (cytosol)
   Genes: (SH_RS09220 and SH_RS09215) or SH_RS09215 or SH_RS09220

3. 2-(Formamido)-N1-(5-phosphoribosyl)acetamidine cyclo-ligase (ADP-forming) (rxn02937_c0), EC 6.3.3.1
   ATP + 5'-Phosphoribosylformylglycinamidine <=> ADP + Phosphate + H+ + AIR  (cytosol)
   Genes: SH_RS09185

4. rxn04457 (rxn04457_c0)
   5-Hydroxy-2-oxo-4-ureido-2,5-dihydro-1H-imidazole-5-carboxylate => CO2 + (R)-Allantoin  (cytosol)

5. 5-phosphoribosylamine:diphosphate phospho-alpha-D-ribosyltransferase (glutamate-amidating) (rxn00790_c0), EC 2.4.2.14
   H2O + L-Glutamine + PRPP => PPi + L-Glutamate + H+ + 5-Phosphoribosylamine  (cytosol)
   Genes: SH_RS09190

6. 5-Phospho-D-ribosylamine:glycine ligase (ADP-forming) (rxn02895_c0), EC 6.3.4.13
   ATP + Glycine + 5-Phosphoribosylamine => ADP + Phosphate + H+ + GAR  (cytosol)
   Genes: SH_RS09170

7. 10-Formyltetrahydrofolate:5'-phosphoribosylglycinamide formyltransferase (rxn03004_c0), EC 2.1.2.2
   10-Formyltetrahydrofolate + GAR <=> H+ + Tetrahydrofolate + N-Formyl-GAR  (cytosol)
   Genes: SH_RS09180

8. 10-Formyltetrahydrofolate:5'-phosphoribosyl-5-amino-4-imidazolecarboxamide formyltransferase (rxn03137_c0), EC 2.1.2.3
   10-Formyltetrahydrofolate + AICAR <=> Tetrahydrofolate + FAICAR  (cytosol)
   Genes: SH_RS09175

9. IMP 1,2-hydrolase (decyclizing) (rxn00832_c0), EC 2.1.2.3, 3.5.4.10
   H2O + IMP <=> FAICAR  (cytosol)
   Genes: SH_RS09175

10. 5'-Phosphoribosylformylglycinamide:L-glutamine amido-ligase (ADP-forming) (rxn03084_c0), EC 6.3.5.3
   H2O + ATP + L-Glutamine + N-Formyl-GAR => ADP + Phosphate + L-Glutamate + H+ + 5'-Phosphoribosylformylglycinamidine  (cytosol)
   Genes: SH_RS09200 and SH_RS09195 and SH_RS09205

11. ATP:GDP phosphotransferase (rxn00237_c0), EC 2.7.4.6
   ATP + GDP <=> ADP + GTP  (cytosol)
   Genes: SH_RS07040

12. Adenosine 5'-monophosphate phosphohydrolase (rxn00132_c0), EC 3.1.3.5
   H2O + AMP => Phosphate + Adenosine  (cytosol)
   Genes: SH_RS11810

13. Adenosine ribohydrolase (rxn00927_c0), EC 3.2.2.1, 3.2.2.7, 3.2.2.8
   H2O + Adenosine <=> D-Ribose + Adenine  (cytosol)
   Genes: SH_RS09270

14. Xanthosine ribohydrolase (rxn01545_c0), EC 3.2.2.1, 3.2.2.8
   H2O + Xanthosine <=> D-Ribose + XAN  (cytosol)
   Genes: SH_RS09270

15. Inosine ribohydrolase (rxn01299_c0), EC 3.2.2.1, 3.2.2.2, 3.2.2.8
   H2O + Inosine <=> D-Ribose + HYXN  (cytosol)
   Genes: SH_RS09270

16. Guanosine ribohydrolase (rxn01226_c0), EC 3.2.2.1, 3.2.2.8
   H2O + Guanosine <=> D-Ribose + Guanine  (cytosol)
   Genes: SH_RS09270

17. guanosine:phosphate alpha-D-ribosyltransferase (rxn01548_c0), EC 2.4.2.1, 2.4.2.15
   Phosphate + Guanosine <=> Guanine + Ribose 1-phosphate  (cytosol)
   Genes: SH_RS04230

18. GMP:diphosphate 5-phospho-alpha-D-ribosyltransferase (rxn00915_c0), EC 2.4.2.22, 2.4.2.7, 2.4.2.8
   PRPP + Guanine => PPi + H+ + GMP  (cytosol)
   Genes: SH_RS12110

19. inosine-5'-phosphate:NADP+ oxidoreductase (aminating) (rxn00837_c0), EC 1.6.6.8, 1.7.1.7
   NADP + NH3 + IMP <=> NADPH + 2 H+ + GMP  (cytosol)
   Genes: SH_RS07635

20. Guanosine 5'-monophosphate phosphohydrolase (rxn00913_c0), EC 3.1.3.5
   H2O + GMP => Phosphate + Guanosine  (cytosol)
   Genes: SH_RS11810

21. ATP:GMP phosphotransferase (rxn00239_c0), EC 2.7.4.8
   ATP + H+ + GMP <=> ADP + GDP  (cytosol)
   Genes: SH_RS08310

22. Deoxyguanosine:orthophosphate ribosyltransferase (rxn01446_c0), EC 2.4.2.1, 2.4.2.4
   Phosphate + Deoxyguanosine <=> Guanine + deoxyribose-1-phosphate  (cytosol)
   Genes: SH_RS04230

23. Deoxyadenosine:orthophosphate ribosyltransferase (rxn01859_c0), EC 2.4.2.1
   Phosphate + Deoxyadenosine <=> Adenine + deoxyribose-1-phosphate  (cytosol)
   Genes: SH_RS04230

24. AMP:diphosphate phospho-D-ribosyltransferase (rxn00139_c0), EC 2.4.2.7, 2.4.2.8
   PRPP + Adenine => PPi + AMP + H+  (cytosol)
   Genes: SH_RS06275

25. Adenosine:phosphate alpha-D-ribosyltransferase (rxn01138_c0), EC 2.4.2.1
   Phosphate + Adenosine <=> Adenine + Ribose 1-phosphate  (cytosol)
   Genes: SH_RS04230

26. inosine:phosphate alpha-D-ribosyltransferase (rxn01358_c0), EC 2.4.2.1, 2.4.2.15
   Phosphate + Inosine <=> HYXN + Ribose 1-phosphate  (cytosol)
   Genes: SH_RS04230

27. IMP:diphosphate phospho-D-ribosyltransferase (rxn00836_c0), EC 2.4.2.8
   PRPP + HYXN => PPi + H+ + IMP  (cytosol)
   Genes: SH_RS12110

28. IMP:L-aspartate ligase (GDP-forming) (rxn00838_c0), EC 6.3.4.4
   GTP + L-Aspartate + IMP => Phosphate + GDP + 2 H+ + Adenylosuccinate  (cytosol)
   Genes: SH_RS00080

29. N6-(1,2-dicarboxyethyl)AMP AMP-lyase (fumarate-forming) (rxn00800_c0), EC 4.3.2.2
   Adenylosuccinate <=> AMP + Fumarate  (cytosol)
   Genes: SH_RS04940

30. 1-(5'-Phosphoribosyl)-5-amino-4-(N-succinocarboxamide)-imidazole AMP-lyase (rxn03136_c0), EC 4.3.2.2
   SAICAR <=> H+ + Fumarate + AICAR  (cytosol)
   Genes: SH_RS04940

31. Inosine 5'-monophosphate phosphohydrolase (rxn00831_c0), EC 3.1.3.5, 3.1.3.99
   H2O + IMP => Phosphate + Inosine  (cytosol)
   Genes: SH_RS11810

32. IMP:NAD+ oxidoreductase (rxn00834_c0), EC 1.1.1.205
   H2O + NAD + IMP <=> NADH + H+ + XMP  (cytosol)
   Genes: SH_RS12515

33. Xanthosine 5'-phosphate phosphohydrolase (rxn01961_c0), EC 3.1.3.5
   H2O + XMP => Phosphate + Xanthosine  (cytosol)
   Genes: SH_RS11810

34. Xanthosine:orthophosphate ribosyltransferase (rxn01649_c0), EC 2.4.2.-, 2.4.2.1
   Phosphate + Xanthosine <=> XAN + Ribose 1-phosphate  (cytosol)
   Genes: SH_RS04230

35. XMP:pyrophosphate phosphoribosyltransferase (rxn01544_c0), EC 2.4.2.22, 2.4.2.8
   PRPP + XAN => PPi + H+ + XMP  (cytosol)
   Genes: SH_RS12110 or SH_RS12525

36. Deoxyinosine:orthophosphate ribosyltransferase (rxn01985_c0), EC 2.4.2.1, 2.4.2.4
   Phosphate + Deoxyinosine <=> HYXN + deoxyribose-1-phosphate  (cytosol)
   Genes: SH_RS04230

37. 1-(5-Phosphoribosyl)-5-amino-4-carboxyimidazole:L-aspartate ligase (ADP-forming) (rxn03147_c0), EC 6.3.2.6
   ATP + L-Aspartate + 5'-Phosphoribosyl-4-carboxy-5-aminoimidazole => ADP + Phosphate + H+ + SAICAR  (cytosol)
   Genes: SH_RS09210

38. ATP:IDP phosphotransferase (rxn00515_c0), EC 2.7.4.6
   ATP + IDP <=> ADP + ITP  (cytosol)
   Genes: SH_RS07040

39. ADPribose ribophosphohydrolase (rxn00775_c0), EC 3.6.1.-, 3.6.1.13, 3.6.1.21
   H2O + ADPribose => AMP + 2 H+ + ribose-5-phosphate  (cytosol)
   Genes: SH_RS06915

40. 2'-Deoxyadenosine 5'-diphosphate:oxidized-thioredoxin 2'-oxidoreductase (rxn05231_c0), EC 1.17.4.1
   ADP + trdrd => H2O + dADP + trdox  (cytosol)
   Genes: SH_RS10465 and SH_RS10470 and SH_RS10475

41. ATP:dAMP phosphotransferase (rxn01127_c0), EC 2.7.4.11, 2.7.4.3
   ATP + H+ + dAMP <=> ADP + dADP  (cytosol)
   Genes: SH_RS03850

42. ATP:dADP phosphotransferase (rxn00839_c0), EC 2.7.4.6
   ATP + dADP <=> ADP + dATP  (cytosol)
   Genes: SH_RS07040

43. ATP:sulfate adenylyltransferase (rxn00379_c0), EC 2.7.7.4
   ATP + Sulfate <=> PPi + APS  (cytosol)
   Genes: SH_RS01945

44. ATP:adenylylsulfate 3'-phosphotransferase (rxn00361_c0), EC 2.7.1.25
   ATP + APS <=> ADP + 3-phosphoadenylylsulfate + H+  (cytosol)
   Genes: SH_RS01950

45. ATP:GTP 3'-diphosphotransferase (rxn00303_c0), EC 2.7.6.5
   ATP + GTP <=> AMP + 2 H+ + Guanosine 5'-triphosphate,3'-diphosphate  (cytosol)
   Genes: SH_RS06280 or (SH_RS02630 and SH_RS09495)

46. ATP diphosphate-lyase (cyclizing; 3',5'-cyclic-AMP-forming) (rxn00065_c0), EC 4.6.1.1
   ATP => PPi + H+ + cAMP  (cytosol)
   Genes: SH_RS09505 or SH_RS09505

47. 2',3'-Cyclic AMP 3'-nucleotidohydrolase (rxn02521_c0), EC 3.1.4.16
   H2O + 2',3'-Cyclic AMP => H+ + 3'-AMP  (cytosol)
   Genes: SH_RS09410 and SH_RS01465

48. 2',3'-Cyclic GMP 3'-nucleotidohydrolase (rxn03483_c0), EC 3.1.4.16
   H2O + 2',3'-Cyclic GMP => H+ + Gp  (cytosol)
   Genes: SH_RS09410 and SH_RS01465

49. 2'-Deoxyguanosine 5'-diphosphate:oxidized-thioredoxin 2'-oxidoreductase (rxn05233_c0), EC 1.17.4.1
   GDP + trdrd => H2O + dGDP + trdox  (cytosol)
   Genes: SH_RS10465 and SH_RS10470 and SH_RS10475

50. ATP:(d)GMP phosphotransferase (rxn01509_c0), EC 2.7.4.12, 2.7.4.8
   ATP + H+ + dGMP <=> ADP + dGDP  (cytosol)
   Genes: SH_RS08310

51. ATP:dGDP phosphotransferase (rxn01353_c0), EC 2.7.4.6
   ATP + dGDP <=> ADP + dGTP  (cytosol)
   Genes: SH_RS07040

52. ATP:carbamate phosphotransferase (rxn00114_c0), EC 2.7.2.2
   ATP + CO2 + NH3 <=> ADP + 2 H+ + Carbamoylphosphate  (cytosol)
   Genes: SH_RS01185

53. 2'-Deoxyguanosine 5'-monophosphate phosphohydrolase (rxn01445_c0), EC 3.1.3.5
   H2O + dGMP => Phosphate + Deoxyguanosine  (cytosol)
   Genes: SH_RS11810

54. ATP:deoxyguanosine 5'-phosphotransferase (rxn01444_c0), EC 2.7.1.113
   ATP + Deoxyguanosine <=> ADP + H+ + dGMP  (cytosol)
   Genes: SH_RS11745 and SH_RS11750

55. ATP:deoxyadenosine 5'-phosphotransferase (rxn01508_c0), EC 2.7.1.76
   ATP + Deoxyadenosine <=> ADP + H+ + dAMP  (cytosol)
   Genes: SH_RS11745 and SH_RS11750

56. 2'-Deoxyadenosine 5'-monophosphate phosphohydrolase (rxn01507_c0), EC 3.1.3.5
   H2O + dAMP => Phosphate + Deoxyadenosine  (cytosol)
   Genes: SH_RS11810

Genes: SH_RS12110, SH_RS04230, SH_RS04940, SH_RS01950, SH_RS07635, SH_RS03850, SH_RS11810, SH_RS09220, SH_RS09215, SH_RS11745, SH_RS11750, SH_RS09270, SH_RS06275, SH_RS09190, SH_RS07040, SH_RS00080, SH_RS08310, SH_RS09210, SH_RS12525, SH_RS09175, SH_RS06915, SH_RS09170, SH_RS10465, SH_RS10470, SH_RS10475, SH_RS01945, SH_RS06280, SH_RS02630, SH_RS09495, SH_RS09505, SH_RS09185, SH_RS09410, SH_RS01465, SH_RS12515, SH_RS09200, SH_RS09195, SH_RS09205, SH_RS01185, SH_RS09180